Path2Models BMID000000140421: Citrate cycle (TCA cycle)
Organism: Acidithiobacillus ferrooxidans (strain ATCC 53993)
24 reactions and 25 genes.
The model assigns no subsystems; reactions are grouped by the KEGG pathway of their KEGG reaction, so a group may be only a fragment of its pathway. Arrows are two-way because the pipeline did not curate directions.

reaction | equation | compartment | EC | gene rule | PMID
oxalosuccinate carboxy-lyase (2-oxoglutarate-forming) | H(+) + oxalatosuccinate(3-) <-> CO(2) + 2-oxoglutarate | intracellular | 1.1.1.41, 1.1.1.42, 4.1.1.- | Lferr_0586 or MetaCyc_GHE0_599_MONOMER | -
Isocitrate:NAD+ oxidoreductase (decarboxylating) | NAD(+) + isocitrate(3-) <-> NADH(2-) + CO(2) + 2-oxoglutarate | intracellular | 1.1.1.286, 1.1.1.41 | Lferr_0586 | -
2-oxoglutarate:ferredoxin oxidoreductase (decarboxylating) | 2 H(+) + CO(2) + 2 reduced ferredoxin + succinyl-CoA(5-) <-> CoA + 2 oxidized ferredoxin + 2-oxoglutarate | intracellular | 1.2.7.3 | Lferr_1074 or Lferr_1567 or Lferr_2674 | -
R00621 | 2 H(+) + 2-oxoglutarate + Thiamine diphosphate <-> CO(2) + 3-Carboxy-1-hydroxypropyl-ThPP | intracellular | 1.2.4.2 | Lferr_1074 or Lferr_1567 or Lferr_2674 | -
R03316 | [Dihydrolipoyllysine-residue succinyltransferase] S-succinyldihydrolipoyllysine + Thiamine diphosphate <-> 3-Carboxy-1-hydroxypropyl-ThPP + Enzyme N6-(lipoyl)lysine | intracellular | 1.2.4.2 | Lferr_1074 or Lferr_1567 or Lferr_2674 | -
R03270 | H(+) + [Dihydrolipoyllysine-residue acetyltransferase] S-acetyldihydrolipoyllysine + Thiamine diphosphate <-> 2-Hydroxyethyl-ThPP + Enzyme N6-(lipoyl)lysine | intracellular | 1.2.4.1 | Lferr_1489 or Lferr_1490 or Lferr_2675 or Lferr_2676 or Lferr_1074 or Lferr_1488 or Lferr_1567 or Lferr_2674 | -
pyruvate:thiamin diphosphate acetaldehydetransferase (decarboxylating) | H(+) + H(+) + pyruvate + Thiamine diphosphate <-> CO(2) + 2-Hydroxyethyl-ThPP | intracellular | 1.2.4.1, 2.2.1.6, 4.1.1.1 | Lferr_1489 or Lferr_1490 or Lferr_2675 or Lferr_2676 or Lferr_0892 or Lferr_0893 or Lferr_1074 or Lferr_1488 or Lferr_1567 or Lferr_2674 or MetaCyc_GHE0_1515_MONOMER or MetaCyc_GHE0_2726_MONOMER | -
pyruvate:ferredoxin 2-oxidoreductase (CoA-acetylating) | H(+) + CO(2) + reduced ferredoxin + acetyl-CoA(4-) <-> CoA + oxidized ferredoxin + pyruvate | intracellular | 1.2.7.-, 1.2.7.1 | Lferr_1074 or Lferr_1488 or Lferr_1489 or Lferr_1490 or Lferr_1567 or Lferr_2674 or Lferr_2675 or Lferr_2676 | -
ATP:oxaloacetate carboxy-lyase (transphosphorylating;phosphoenolpyruvate-forming) | CO(2) + ADP + phosphoenolpyruvate <-> ATP + oxaloacetate | intracellular | 4.1.1.49 | Lferr_1558 | -
acetyl-CoA:oxaloacetate C-acetyltransferase (thioester-hydrolysing) | H2O + acetyl-CoA(4-) + oxaloacetate <-> H(+) + CoA + citrate | intracellular | 2.3.3.1, 2.3.3.3, 4.1.3.7 | Lferr_2672 or MetaCyc_GHE0_2722_MONOMER | -
citrate hydro-lyase (cis-aconitate-forming) | H2O + cis-aconitate(3-) <-> citrate | intracellular | 4.2.1.3, 4.2.1.4 | Lferr_0585 or MetaCyc_GHE0_598_MONOMER | -
acetyl-CoA:oxaloacetate C-acetyltransferase [(pro-S)-carboxymethyl-forming, ADP-phosphorylating] | CoA + citrate + ATP <-> acetyl-CoA(4-) + oxaloacetate + ADP + phosphate | intracellular | 2.3.3.8, 4.1.3.6 | Lferr_2672 | -
acetyl-CoA:enzyme N6-(dihydrolipoyl)lysine S-acetyltransferase | dihydrolipoylprotein + acetyl-CoA(4-) <-> CoA + [Dihydrolipoyllysine-residue acetyltransferase] S-acetyldihydrolipoyllysine | intracellular | 2.3.1.12 | Lferr_1488 or Lferr_1074 or Lferr_1489 or Lferr_1490 or Lferr_1567 or Lferr_2674 or Lferr_2675 or Lferr_2676 | -
(S)-malate:NAD+ oxidoreductase | H(+) + NADH(2-) + oxaloacetate <-> NAD(+) + (S)-malate | intracellular | 1.1.1.299, 1.1.1.37, 1.1.1.38 | Lferr_2610 or MetaCyc_GHE0_1478_MONOMER | -
(S)-malate hydro-lyase (fumarate-forming) | H2O + fumarate(2-) <-> (S)-malate | intracellular | 4.2.1.2 | Lferr_2298 or MetaCyc_GHE0_2343_MONOMER | -
enzyme N6-(dihydrolipoyl)lysine:NAD+ oxidoreductase | H(+) + NADH(2-) + Enzyme N6-(lipoyl)lysine <-> dihydrolipoylprotein + NAD(+) | intracellular | 1.8.1.4 | Lferr_1074 or Lferr_1567 or Lferr_2674 or Lferr_1488 or Lferr_1489 or Lferr_1490 or Lferr_2675 or Lferr_2676 | -
succinyl-CoA:enzyme N6-(dihydrolipoyl)lysine S-succinyltransferase | dihydrolipoylprotein + succinyl-CoA(5-) <-> CoA + [Dihydrolipoyllysine-residue succinyltransferase] S-succinyldihydrolipoyllysine | intracellular | 2.3.1.61 | Lferr_1074 or Lferr_1567 or Lferr_2674 | -
GTP:oxaloacetate carboxy-lyase (adding GTP;phosphoenolpyruvate-forming) | H(+) + oxaloacetate + GTP <-> CO(2) + GDP(2-) + phosphoenolpyruvate | intracellular | 4.1.1.32 | Lferr_1558 | -
ITP:oxaloacetate carboxy-lyase (adding ITP; phosphoenolpyruvate-forming) | H(+) + CO(2) + phosphoenolpyruvate + IDP <-> ITP(3-) + oxaloacetate | intracellular | 4.1.1.32, 4.1.1.49 | Lferr_1558 | -
Succinate:CoA ligase (IDP-forming) | H(+) + phosphate + IDP + succinyl-CoA(5-) <-> CoA + succinate(2-) + ITP(3-) | intracellular | 6.2.1.4 | Lferr_0587 or Lferr_0589 | -
Succinate:CoA ligase (ADP-forming) | ADP + phosphate + succinyl-CoA(5-) <-> CoA + succinate(2-) + ATP | intracellular | 6.2.1.4, 6.2.1.5 | Lferr_0587 or Lferr_0589 | -
Succinate:CoA ligase (GDP-forming) | H(+) + CoA + succinate(2-) + GTP <-> GDP(2-) + phosphate + succinyl-CoA(5-) | intracellular | 6.2.1.4 | Lferr_0587 or Lferr_0589 | -
Isocitrate:NADP+ oxidoreductase | H(+) + oxalatosuccinate(3-) + NADPH <-> NADP(+) + isocitrate(3-) | intracellular | 1.1.1.42 | Lferr_0586 | -
isocitrate hydro-lyase (cis-aconitate-forming) | H2O + cis-aconitate(3-) <-> isocitrate(3-) | intracellular | 4.2.1.3 | Lferr_0585 | -